Energy Production and Conversion in an organism or community that the file does not name
Subsystem of SRR9219862.asm1 (Gibbons-Lab/2021_microbiome_course_data), a genome-scale metabolic model of an organism or community that the file does not name. It holds 11 reactions and 9 genes.
The model file names no subsystems; reactions are grouped by the subsystem or pathway that their identifiers have in BiGG, VMH, KEGG or MetaCyc, so a group may be only a fragment of its pathway.

1. Salicin 6-phosphate glucohydrolase (6PHBG2)
   H2O + Salicin 6-phosphate <-> 2-(Hydroxymethyl)phenol + Beta D glucose 6 phosphate  (cytosol)
   Genes: k141_595_56

2. Acylphosphatase (2) (ACYP_3)
   Acetyl phosphate + H2O -> Acetate + H+ + Phosphate  (cytosol)
   Genes: k141_588_37

3. Acetyl-CoA synthetase (ACS_1)
   Acetate + ATP + CoA -> Acetyl-CoA + AMP + Diphosphate  (cytosol)
   Genes: k141_337_26

4. Isocitrate:NADP+ oxidoreductase (decarboxylating) (ICITRED)
   Isocitrate + NADP+ <-> H+ + NADPH + Oxalosuccinate  (cytosol)
   Genes: k141_588_188

5. Oxalosuccinate carboxy-lyase (2-oxoglutarate-forming) (OSUCCL)
   H+ + Oxalosuccinate -> 2-Oxoglutarate + CO2  (cytosol)
   Genes: k141_588_188

6. Lactate-quinone oxidoreductase (L_LACD3_1)
   L-Lactate + Menaquinone 7 -> Menaquinol 7 + Pyruvate  (cytosol)
   Genes: k141_84_23

7. Pyruvate:menaquinone oxidoreductase (POX3)
   H2O + Menaquinone 7 + Pyruvate -> Acetate + CO2 + Menaquinol 7  (cytosol)
   Genes: k141_903_50

8. Malate dehydrogenase (menaquinone 7 as acceptor) (MDH3_1)
   L-Malate + Menaquinone 7 -> Menaquinol 7 + Oxaloacetate  (cytosol)
   Genes: k141_84_23

9. Phosphofructokinase (s7p) (PFK_4)
   ATP + Sedoheptulose 7-phosphate -> ADP + Sedoheptulose 1,7-bisphosphate + H+  (cytosol)
   Genes: k141_376_13

10. Glyceraldehyde-3-phosphate dehydrogenase (GAPD_1)
   Glyceraldehyde 3-phosphate + NAD+ + Phosphate -> 3-Phospho-D-glyceroyl phosphate + NADH + H+  (cytosol)
   Genes: k141_399_35

11. Glyceraldehyde-3-phosphate dehydrogenase (NADP) (GAPDy)
   3-Phospho-D-glyceroyl phosphate + NADPH + H+ -> Glyceraldehyde 3-phosphate + NADP+ + Phosphate  (cytosol)
   Genes: k141_595_77

Genes: k141_595_56, k141_337_26, k141_588_37, k141_399_35, k141_595_77, k141_588_188, k141_84_23, k141_376_13, k141_903_50